Path2Models BMID000000142335: Galactose metabolism
Organism: Mycobacterium tuberculosis 7199-99
13 reactions and 13 genes.
The model assigns no subsystems; reactions are grouped by the KEGG pathway of their KEGG reaction, so a group may be only a fragment of its pathway. Arrows are two-way because the pipeline did not curate directions.

1. alpha-D-Glucose 1-phosphate 1,6-phosphomutase, EC 5.4.2.10, 5.4.2.2, 5.4.2.5, 5.4.2.6, 5.4.2.8
   alpha-D-glucose 6-phosphate(2-) <-> alpha-D-glucose 1-phosphate(2-)  (intracellular)
   Genes: MT7199_3102

2. UTP:alpha-D-glucose-1-phosphate uridylyltransferase, EC 2.7.7.9
   H(+) + diphosphate(3-) + UDP-D-glucose(2-) <-> H(+) + UTP (3-) + alpha-D-glucose 1-phosphate(2-)  (intracellular)
   Genes: MT7199_1017

3. UDP-glucose:alpha-D-galactose-1-phosphate uridylyltransferase, EC 2.7.7.12
   alpha-D-galactose 1-phosphate(2-) + UDP-D-glucose(2-) <-> alpha-D-glucose 1-phosphate(2-) + UDP-alpha-D-galactose  (intracellular)
   Genes: MT7199_0634 or MT7199_0635

4. UDP-glucose 4-epimerase, EC 5.1.3.2
   UDP-D-glucose(2-) <-> UDP-alpha-D-galactose  (intracellular)
   Genes: MT7199_0514 or MT7199_0550 or MT7199_3697

5. UTP:alpha-D-galactose-1-phosphate uridylyltransferase, EC 2.7.7.10
   H(+) + diphosphate(3-) + UDP-alpha-D-galactose <-> H(+) + UTP (3-) + alpha-D-galactose 1-phosphate(2-)  (intracellular)
   Genes: MT7199_0634 or MT7199_0635

6. ATP:D-galactose 1-phosphotransferase, EC 2.7.1.6
   H(+) + alpha-D-galactose 1-phosphate(2-) + ADP <-> ATP + D-galactopyranose  (intracellular)
   Genes: MT7199_0636

7. UTP:D-Tagatose 6-phosphate 1-phosphotransferase, EC 2.7.1.11
   2 H(+) + D-tagatose 1,6-bisphosphate + UDP <-> UTP (3-) + D-tagatofuranose 6-phosphate(2-)  (intracellular)
   Genes: MT7199_2061 or MT7199_3047

8. ATP:D-tagatose-6-phosphate 1-phosphotransferase, EC 2.7.1.11, 2.7.1.144, 2.7.1.145, 2.7.1.56
   H(+) + D-tagatose 1,6-bisphosphate + ADP <-> ATP + D-tagatofuranose 6-phosphate(2-)  (intracellular)
   Genes: MT7199_2061 or MT7199_3047

9. CTP:D-Tagatose 6-phosphate 1-phosphotransferase, EC 2.7.1.11
   2 H(+) + D-tagatose 1,6-bisphosphate + CDP <-> CTP(3-) + D-tagatofuranose 6-phosphate(2-)  (intracellular)
   Genes: MT7199_2061 or MT7199_3047

10. ITP:D-Tagatose 6-phosphate 1-phosphotransferase, EC 2.7.1.11
   2 H(+) + D-tagatose 1,6-bisphosphate + IDP <-> ITP(3-) + D-tagatofuranose 6-phosphate(2-)  (intracellular)
   Genes: MT7199_2061 or MT7199_3047

11. ATP:alpha-D-glucose 6-phosphotransferase, EC 2.7.1.1, 2.7.1.2
   H(+) + alpha-D-glucose 6-phosphate(2-) + ADP <-> ATP + alpha-D-glucose  (intracellular)
   Genes: MT7199_0668 or MT7199_2734

12. alpha-D-Glucose 6-phosphate phosphohydrolase, EC 3.1.3.9
   H2O + alpha-D-glucose 6-phosphate(2-) <-> phosphate + alpha-D-glucose  (intracellular)
   Genes: MT7199_0668 or MT7199_2734

13. sucrose glucohydrolase, EC 3.2.1.10, 3.2.1.20, 3.2.1.26, 3.2.1.48
   sucrose + H2O <-> beta-D-fructofuranose + D-glucopyranose  (intracellular)
   Genes: MT7199_2504

Genes: MT7199_3102, MT7199_0668, MT7199_2734, MT7199_1017, MT7199_2061, MT7199_3047, MT7199_2504, MT7199_0514, MT7199_0550, MT7199_3697, MT7199_0634, MT7199_0635, MT7199_0636